A KEGG organism pathway
Organism: Agrobacterium vitis VAR03-1 (Prokaryotes > Bacteria > Alphaproteobacteria > Agrobacterium)
Projected from a reference pathway through KEGG orthologs, so not all of it need apply to this organism.
Only part of this genome's gene assignments is listed here.

Genes
ligA (RvVAR031_24060): DNA ligase [K01972; EC 6.5.1.2]
dnaC_2 (RvVAR031_14650): replicative DNA helicase [K02314; EC 5.6.2.3]
RvVAR031_23020: replicative DNA helicase [K02314; EC 5.6.2.3]
dnaG (RvVAR031_25140): DNA primase [K02316; EC 2.7.7.101]
polA (RvVAR031_06120): DNA polymerase I [K02335; EC 2.7.7.7]
dnaE (RvVAR031_16410): DNA-directed DNA polymerase [K02337; EC 2.7.7.7]
dnaN (RvVAR031_06560): DNA polymerase III subunit beta [K02338; EC 2.7.7.7]
RvVAR031_14900: DNA polymerase III subunit chi [K02339; EC 2.7.7.7]
RvVAR031_03690: DNA polymerase III subunit delta [K02340; EC 2.7.7.7]
holB (RvVAR031_19100): DNA polymerase III subunit delta' [K02341; EC 2.7.7.7]
RvVAR031_03830: DNA polymerase III subunit epsilon [K02342; EC 2.7.7.7]
RvVAR031_23970: DNA polymerase III subunit epsilon [K02342; EC 2.7.7.7]
RvVAR031_27210: DNA polymerase III subunit epsilon [K02342; EC 2.7.7.7]
RvVAR031_04690: DNA polymerase III subunit gamma\/tau [K02343; EC 2.7.7.7]
rnhA (RvVAR031_11290): ribonuclease H [K03469; EC 3.1.26.4]
rnhB (RvVAR031_10330): ribonuclease HII [K03470; EC 3.1.26.4]

Name of this pathway: DNA replication - Agrobacterium vitis VAR03-1
KEGG pathway avf03030
Class: Genetic Information Processing > Replication and repair
